AGORA2 Escherichia coli 55989: Methane metabolism
Organism: Escherichia coli 55989
5 reactions and 6 genes.

1. 6-phospho-3-hexuloisomerase (6P3HXI), EC 5.3.1.27
   D-arabino-6-Phospho-hex-3-ulose <-> D-Fructose 6-phosphate  (cytosol)
   Genes: WP_001149592.1 or EC55989_RS20550
   MetaNetX MNXR85335

2. alpha,beta-Dihydroxyethyl-TPP:formaldehyde glycolaldehydetransferase (FALDGAT)
   alpha,beta-Dihydroxyethyl-ThDP + formaldehyde <-> glycerone + H+ + Thiamine diphosphate  (cytosol)
   Genes: WP_000006808.1

3. D-Xylulose-5-phosphate:formaldehyde glycolaldehydetransferase (X5PGAT)
   formaldehyde + D-xylulose 5-phosphate(2-) <-> glycerone + Glyceraldehyde 3-phosphate  (cytosol)
   Genes: WP_000006808.1

4. formaldehyde dehydrogenase (FALDH2), EC 1.1.1, 1.1.1.284
   hydroxymethylglutathione + NAD+ <-> S-formylglutathionate(1-) + H+ + NADH  (cytosol)
   Genes: WP_000842102.1 or EC55989_RS01870
   MetaNetX MNXR2062

5. S-(hydroxymethyl)glutathione:NADP+ oxidoreductase (SHMGTyOX), EC 1.1.1.284
   S-(hydroxymethyl)glutathione(1-) + NADP+ <-> S-formylglutathionate(1-) + H+ + NADPH  (cytosol)
   Genes: WP_000646142.1 or (WP_000842102.1 or EC55989_RS01870)
   MetaNetX MNXR8605

Genes: WP_001149592.1, EC55989_RS20550, WP_000006808.1, WP_000842102.1, EC55989_RS01870, WP_000646142.1